# Cardiolipin Biosynthesis CL(i-13:0/i-12:0/18:2(9Z,11Z)/i-17:0) (SMP0056896, PW057817)

Organism: Homo sapiens
Category: Disease

## Summary
Cardiolipin (CL) is an important component of the inner mitochondrial membrane where it constitutes about 20% of the total lipid composition. It is essential for the optimal function of numerous enzymes that are involved in mitochondrial energy metabolism. (Wikipedia) Cardiolipin biosynthesis occurs mainly in the mitochondria, but there also exists an alternative synthesis route for CDP-diacylglycerol that takes place in the endoplasmic reticulum. This second route may supplement this pathway. All membrane-localized enzymes are coloured dark green in the image. First, dihydroxyacetone phosphate (or glycerone phosphate) from glycolysis is used by the cytosolic enzyme glycerol-3-phosphate dehydrogenase [NAD(+)] to synthesize sn-glycerol 3-phosphate. Second, the mitochondrial outer membrane enzyme glycerol-3-phosphate acyltransferase esterifies an acyl-group to the sn-1 position of sn-glycerol 3-phosphate to form 1-acyl-sn-glycerol 3-phosphate (lysophosphatidic acid or LPA). Third, the enzyme 1-acyl-sn-glycerol-3-phosphate acyltransferase converts LPA into phosphatidic acid (PA or 1,2-diacyl-sn-glycerol 3-phosphate) by esterifying an acyl-group to the sn-2 position of the glycerol backbone. PA is then transferred to the inner mitochondrial membrane to continue cardiolipin synthesis. Fourth, magnesium-dependent phosphatidate cytidylyltransferase catalyzes the conversion of PA into CDP-diacylglycerol. Fifth, CDP-diacylglycerol--glycerol-3-phosphate 3-phosphatidyltransferase synthesizes phosphatidylglycerophosphate (PGP). Sixth, phosphatidylglycerophosphatase and protein-tyrosine phosphatase dephosphorylates PGP to form phosphatidylglycerol (PG). Last, cardiolipin synthase catalyzes the synthesis of cardiolipin by transferring a phosphatidyl group from a second CDP-diacylglycerol to PG. It requires a divalent metal cation cofactor. Newly synthesized cardiolipins undergo remodeling, a process carried out by the enzyme tafazzin. A mutated tafazzin gene disrupts this post-synthetic remodeling and causes Barth syndrome (BTHS), an X-linked human disease (PMID: 16973164). BTHS patients seem to lack acyl specificity and consequently, many potential cardiolipin species can exist (PMID: 16226238).

## Reactions and transport
1. NADH + Dihydroxyacetone phosphate + Hydrogen Ion => NAD + Glycerol 3-phosphate; catalyst: Glycerol-3-phosphate dehydrogenase [NAD(+)], cytoplasmic (GPD1)
2. Isotridecanoyl-CoA + Glycerol 3-phosphate => Coenzyme A + LPA(i-13:0/0:0); catalyst: Glycerol-3-phosphate acyltransferase 1, mitochondrial (GPAM)
3. LPA(i-13:0/0:0) + Isododecanoyl-CoA => Coenzyme A + PA(i-13:0/i-12:0); catalyst: 1-acyl-sn-glycerol-3-phosphate acyltransferase epsilon (AGPAT5)
4. Cytidine triphosphate + PA(i-13:0/i-12:0) => CDP-DG(i-13:0/i-12:0) + Pyrophosphate; catalyst: Phosphatidate cytidylyltransferase 2 (CDS2); EC 2.7.7.41
5. CDP-DG(i-13:0/i-12:0) + Glycerol 3-phosphate => Cytidine monophosphate + PGP(i-13:0/i-12:0); catalyst: CDP-diacylglycerol--glycerol-3-phosphate 3-phosphatidyltransferase, mitochondrial (PGS1); EC 2.7.8.5
6. Water + PGP(i-13:0/i-12:0) => PG(i-13:0/i-12:0) + Phosphate; catalyst: Phosphatidylglycerophosphatase and protein-tyrosine phosphatase 1 (PTPMT1)
7. CDP-DG(18:2(9Z,11Z)/i-17:0) + PG(i-13:0/i-12:0) => Cytidine monophosphate + CL(i-13:0/i-12:0/18:2(9Z,11Z)/i-17:0); catalyst: Cardiolipin synthase (CRLS1)

## Linked pathways
Glycolysis via Dihydroxyacetone phosphate

## Proteins
Phosphatidate cytidylyltransferase 2 (CDS2, O95674); Cardiolipin synthase (CRLS1, Q9UJA2); CDP-diacylglycerol--glycerol-3-phosphate 3-phosphatidyltransferase, mitochondrial (PGS1, Q32NB8); Glycerol-3-phosphate acyltransferase 1, mitochondrial (GPAM, Q9HCL2); Glycerol-3-phosphate dehydrogenase [NAD(+)], cytoplasmic (GPD1, P21695); Phosphatidylglycerophosphatase and protein-tyrosine phosphatase 1 (PTPMT1, Q8WUK0); 1-acyl-sn-glycerol-3-phosphate acyltransferase epsilon (AGPAT5, Q9NUQ2)

## Metabolites
CDP-DG(18:2(9Z,11Z)/i-17:0); CDP-DG(i-13:0/i-12:0); CL(i-13:0/i-12:0/18:2(9Z,11Z)/i-17:0); Coenzyme A; Cytidine monophosphate; Cytidine triphosphate; Dihydroxyacetone phosphate; Glycerol 3-phosphate; Hydrogen Ion; Isododecanoyl-CoA; Isotridecanoyl-CoA; LPA(i-13:0/0:0); NAD; NADH; PA(i-13:0/i-12:0); PG(i-13:0/i-12:0); PGP(i-13:0/i-12:0); Phosphate; Pyrophosphate; Water

## References
PMID 16678169, PMID 21173190, PMID 22409430, PMID 18238778, PMID 16460752, PMID 24549054, PMID 7772607, PMID 14702039, PMID 17974005